One subsystem of 1263071.0 (lanl/friendlyNets), a genome-scale metabolic model of Coprococcus eutactus CAG:665: 16 reactions and 12 genes.
The model file names no subsystems; reactions are grouped by the subsystem or pathway that their identifiers have in BiGG, VMH, KEGG or MetaCyc, so a group may be only a fragment of its pathway.

1. ATP:shikimate 3-phosphotransferase, EC 2.7.1.71
   Shikimate + ATP → 3-phosphoshikimate + ADP + H+  (cytosol)
   Genes: CCZ93476.1

2. Phosphoenolpyruvate:3-phosphoshikimate 5-O-(1-carboxyvinyl)-transferase, EC 2.5.1.19
   Phosphoenolpyruvate + 3-phosphoshikimate ⇌ Phosphate + 5-O--1-Carboxyvinyl-3-phosphoshikimate  (cytosol)
   Genes: CCZ92785.1

3. 5-O-(1-Carboxyvinyl)-3-phosphoshikimate phosphate-lyase (chorismate-forming), EC 4.2.3.5
   5-O--1-Carboxyvinyl-3-phosphoshikimate → Phosphate + Chorismate  (cytosol)
   Genes: CCZ92374.1

4. Chorismate pyruvate-lyase (amino-accepting), EC 4.1.3.27
   Chorismate + L-Glutamine → Anthranilate + Pyruvate + L-Glutamate + H+  (cytosol)
   Genes: CCZ92123.1

5. N-(5-Phospho-D-ribosyl)anthranilate:pyrophosphate phosphoribosyl-transferase, EC 2.4.2.18
   Anthranilate + PRPP → PPi + H+ + N-5-phosphoribosyl-anthranilate  (cytosol)

6. N-(5-Phospho-beta-D-ribosyl)anthranilate ketol-isomerase, EC 5.3.1.24
   N-5-phosphoribosyl-anthranilate ⇌ 1-(2-carboxyphenylamino)-1-deoxyribulose 5-phosphate  (cytosol)
   Genes: CCZ92734.1

7. 1-(2-Carboxyphenylamino)-1-deoxy-D-ribulose-5-phosphate carboxy-lyase(cyclizing), EC 4.1.1.48
   H+ + 1-(2-carboxyphenylamino)-1-deoxyribulose 5-phosphate → Indoleglycerol phosphate + H2O + CO2  (cytosol)

8. Chorismate pyruvatemutase, EC 5.4.99.5
   Chorismate → Prephenate  (cytosol)
   Genes: CCZ94313.1 or CCZ94312.1 or CCZ94313.1 or CCZ94312.1

9. Prephenate:NAD+ oxidoreductase(decarboxylating), EC 1.3.1.12
   Prephenate + NAD → p-hydroxyphenylpyruvate + NADH + CO2  (cytosol)
   Genes: CCZ92786.1 or CCZ92785.1

10. Prephenate:NADP+ oxidoreductase(decarboxylating), EC 1.3.1.13
   NADP + Prephenate → NADPH + CO2 + p-hydroxyphenylpyruvate  (cytosol)
   Genes: CCZ92786.1

11. prephenate hydro-lyase (decarboxylating; phenylpyruvate-forming), EC 4.2.1.51, 4.2.1.91
   H+ + Prephenate → Phenylpyruvate + H2O + CO2  (cytosol)
   Genes: CCZ94313.1 or CCZ94312.1 or CCZ94313.1 or CCZ94312.1

12. chorismate pyruvate-lyase (amino-accepting; anthranilate-forming), EC 4.1.3.27
   NH3 + Chorismate → H2O + Pyruvate + H+ + Anthranilate  (cytosol)
   Genes: CCZ92123.1

13. Shikimate:NADP+ 3-oxidoreductase, EC 1.1.1.25, 1.1.1.282
   NADP + Shikimate ⇌ 3-Dehydroshikimate + NADPH + H+  (cytosol)
   Genes: CCZ93896.1

14. Phosphoenolpyruvate:D-erythrose-4-phosphate C-(1-carboxyvinyl)transferase (phosphate hydrolysing, 2-carboxy-2-oxoethyl-forming), EC 2.5.1.54, 4.1.2.15
   H2O + Phosphoenolpyruvate + D-Erythrose4-phosphate → Phosphate + DAHP  (cytosol)
   Genes: CCZ92230.1

15. 2-Dehydro-3-deoxy-D-arabino-heptonate 7-phosphate phosphate-lyase (cyclyzing), EC 4.2.3.4
   DAHP → 5-Dehydroquinate + Phosphate  (cytosol)
   Genes: CCZ92275.1

16. 3-Dehydroquinate hydro-lyase, EC 4.2.1.10
   5-Dehydroquinate → H2O + 3-Dehydroshikimate  (cytosol)
   Genes: CCZ94139.1

Subsystem: Phenylalanine, tyrosine and tryptophan biosynthesis